Beta oxidation of unsaturated fatty acids (n-9) (mitochondrial) in Homo sapiens
Subsystem of blankName (saracardoso/Metabolic_Models), a genome-scale metabolic model of Homo sapiens. It holds 21 reactions and 14 genes.

- (13Z)-docosenoyl-CoA + FAD -> FADH2 + trans,cis-2,13-docosadienoyl-CoA in the mitochondria. MAR03218 (EC 1.3.8.7, 1.3.8.8, 1.3.8.9, 1.3.99.-), encoded by ACADVL or ACADL or ACADM or ACAD9.
- H2O + trans,cis-2,13-docosadienoyl-CoA -> 3(S)-hydroxy-13-cis-docosenoyl-CoA in the mitochondria. MAR03219 (EC 4.2.1.17), encoded by HADHA and EHHADH and ECHS1.
- 3(S)-hydroxy-13-cis-docosenoyl-CoA + NAD+ -> 3-oxo-13cis-docosenoyl-CoA + H+ + NADH in the mitochondria. MAR03220 (EC 1.1.1.35, 1.1.1.211), encoded by HSD17B10 and HADHA and HADH.
- 3-oxo-13cis-docosenoyl-CoA + CoA -> (11Z)-eicosenoyl-CoA + acetyl-CoA in the mitochondria. MAR03221 (EC 2.3.1.16, 1.1.1.211), encoded by HADHA and HADHB and ACAA2.
- (11Z)-eicosenoyl-CoA + FAD -> FADH2 + trans,cis-2,11-eicosadienoyl-CoA in the mitochondria. MAR03222 (EC 1.3.8.7, 1.3.8.8, 1.3.8.9, 1.3.99.-), encoded by ACADVL or ACADL or ACADM or ACAD9.
- H2O + trans,cis-2,11-eicosadienoyl-CoA -> 3(S)-hydroxy-11-cis-eicosenoyl-CoA in the mitochondria. MAR03223 (EC 4.2.1.17), encoded by HADHA and EHHADH and ECHS1.
- 3(S)-hydroxy-11-cis-eicosenoyl-CoA + NAD+ -> 3-oxo-11-cis-eicosenoyl-CoA + H+ + NADH in the mitochondria. MAR03224 (EC 1.1.1.35, 1.1.1.211), encoded by HSD17B10 and HADHA and HADH.
- 3-oxo-11-cis-eicosenoyl-CoA + CoA -> acetyl-CoA + oleoyl-CoA in the mitochondria. MAR03225 (EC 2.3.1.16, 1.1.1.211), encoded by HADHA and HADHB and ACAA2.
- FAD + oleoyl-CoA -> FADH2 + trans,cis-octadeca-2,9-dienoyl-CoA in the mitochondria. MAR03226 (EC 1.3.8.7, 1.3.8.8, 1.3.8.9, 1.3.99.-), encoded by ACADVL or ACADL or ACADM or ACAD9.
- H2O + trans,cis-octadeca-2,9-dienoyl-CoA -> (S)-3-hydroxyoleyleoyl-CoA in the mitochondria. MAR03227 (EC 4.2.1.17), encoded by HADHA and EHHADH and ECHS1.
- (S)-3-hydroxyoleyleoyl-CoA + NAD+ -> 3-oxooleoyl-CoA + H+ + NADH in the mitochondria. MAR03228 (EC 1.1.1.35, 1.1.1.211), encoded by HSD17B10 and HADHA and HADH.
- 3-oxooleoyl-CoA + CoA -> 7-hexadecenoyl-CoA + acetyl-CoA in the mitochondria. MAR03229 (EC 2.3.1.16, 1.1.1.211), encoded by HADHA and HADHB and ACAA2.
- 7-hexadecenoyl-CoA + FAD -> FADH2 + trans,cis-hexadeca-2,7-dienoyl-CoA in the mitochondria. MAR03230 (EC 1.3.8.7, 1.3.8.8, 1.3.8.9, 1.3.99.-), encoded by ACADVL or ACADL or ACADM or ACAD9. PMID 1047780, 8973539, 11135616.
- H2O + trans,cis-hexadeca-2,7-dienoyl-CoA -> (S)-3-hydroxy-7-hexadecenoyl-CoA in the mitochondria. MAR03231 (EC 4.2.1.17), encoded by HADHA and EHHADH and ECHS1. PMID 9920399, 10407780, 9568246, 7923814.
- (S)-3-hydroxy-7-hexadecenoyl-CoA + NAD+ -> 3-oxo-7-hexadecenoyl-CoA + H+ + NADH in the mitochondria. MAR03232 (EC 1.1.1.35, 1.1.1.211), encoded by HSD17B10 and HADHA and HADH. PMID 7923814, 8319713, 11427448, 9920399.
- 3-oxo-7-hexadecenoyl-CoA + CoA -> 5-tetradecenoyl-CoA + acetyl-CoA in the mitochondria. MAR03233 (EC 2.3.1.16, 1.1.1.211), encoded by HADHA and HADHB and ACAA2. PMID 7923814, 9920399, 9568246.
- 5-tetradecenoyl-CoA + FAD -> FADH2 + trans,cis-myristo-2,5-dienoyl-CoA in the mitochondria. MAR03234 (EC 1.3.8.7, 1.3.8.8, 1.3.8.9, 1.3.99.-), encoded by ACADVL or ACADL or ACADM or ACAD9. PMID 1047780, 8973539, 11135616.
- H2O + trans,cis-myristo-2,5-dienoyl-CoA -> cis-(3S)-hydroxytetradec-5-enoyl-CoA in the mitochondria. MAR03235 (EC 4.2.1.17), encoded by HADHA and EHHADH and ECHS1. PMID 9568246, 7923814, 9920399, 10407780.
- cis-(3S)-hydroxytetradec-5-enoyl-CoA + NAD+ -> 3-oxomyrist-5-enoyl-CoA + H+ + NADH in the mitochondria. MAR03236 (EC 1.1.1.35, 1.1.1.211), encoded by HSD17B10 and HADHA and HADH. PMID 8319713, 11427448, 9920399, 7923814.
- 3-oxomyrist-5-enoyl-CoA + CoA -> (3Z)-dodecenoyl-CoA + acetyl-CoA in the mitochondria. MAR03237 (EC 2.3.1.16, 1.1.1.211), encoded by HADHA and HADHB and ACAA2. PMID 9920399, 9568246, 7923814.
- (2E)-dodecenoyl-CoA <-> (3Z)-dodecenoyl-CoA in the mitochondria. MAR03239 (EC 5.3.3.8, 5.3.3.-), encoded by ECH1 or ECI1 or ECI2. PMID 8486162. Rhea 23719, 23716; KEGG R04100; MetaNetX MNXR97183.